all-trans-farnesol biosynthesis in an organism or community that the file does not name
Subsystem of Fischerella-sp-NIES-3754 (paromita98/RECONSTRUCTION-OF-GENOME-SCALE-METABOLIC-MODEL), a genome-scale metabolic model of an organism or community that the file does not name. It holds 4 reactions and 2 genes.

1. Isopentenyl-diphosphate delta3-delta2-isomerase (rxn00830_c0), EC 5.3.3.2
   Isopentenyldiphosphate <-> DMAPP  (cytosol)
   Genes: NZ_AP017305_1_5694808_5693852

2. Dimethylallyl-diphosphate:isopentenyl-diphosphate (rxn01213_c0), EC 2.5.1.1
   Isopentenyldiphosphate + DMAPP <-> PPi + H+ + Geranyldiphosphate  (cytosol)
   Genes: NZ_AP017305_1_4583864_4582977

3. Geranyl-diphosphate:isopentenyl-diphosphate geranyltrans-transferase (rxn01466_c0), EC 2.5.1.10
   Isopentenyldiphosphate + Geranyldiphosphate -> PPi + H+ + Farnesyldiphosphate  (cytosol)

4. Isopentenyl phosphate isomerase (rxn13773_c0), EC 5.3.3.2
   Isopentenyl phosphate <-> DMAP  (cytosol)
   Genes: NZ_AP017305_1_5694808_5693852